p-cymene degradation to p-cumate in an organism or community that the file does not name
Subsystem of Onthocola_B_stercoravium_corn_gapFilled_adapted (ParkinsonLab/Chicken_microbiome), a genome-scale metabolic model of an organism or community that the file does not name. It holds 5 reactions and 1 gene.

1. Benzaldehyde:NAD+ oxidoreductase (rxn01032_c0), EC 1.2.1.29
   H2O + NAD + Benzaldehyde <-> 2 H+ + NADH + Benzoate  (cytosol)
   Genes: k141_208_279_1709
   KEGG R01419, R01486; MetaNetX MNXR96365

2. Gentisate aldehyde:NAD+ oxidoreductase (rxn01918_c0), EC 1.2.1.29
   H2O + NAD + Gentisate aldehyde <-> 2 H+ + NADH + Gentisate  (cytosol)
   Genes: k141_208_279_1709
   KEGG R02655; MetaNetX MNXR105348

3. 4-Hydroxyphenylacetaldehyde:NAD+ oxidoreductase (rxn01943_c0), EC 1.2.1.29
   H2O + NAD + 4-Hydroxyphenylacetaldehyde <-> 2 H+ + NADH + 4-Hydroxyphenylacetate  (cytosol)
   Genes: k141_208_279_1709
   MetaNetX MNXR95004

4. 3,4-Dihydroxyphenylacetaldehyde:NAD+ oxidoreductase (rxn02364_c0), EC 1.2.1.29
   H2O + NAD + Protocatechuatealdehyde <-> 2 H+ + NADH + Homoprotocatechuate  (cytosol)
   Genes: k141_208_279_1709
   KEGG R03300; MetaNetX MNXR94831

5. p-cumic aldehyde:NAD+ oxidoreductase (rxn03550_c0), EC 1.2.1.29
   H2O + NAD + Cuminaldehyde <-> 2 H+ + NADH + p-Cumate  (cytosol)
   Genes: k141_208_279_1709
   KEGG R05235; MetaNetX MNXR109411